AGORA2 Cutibacterium acnes HL002PA2: Vitamin B2 metabolism
Organism: Cutibacterium acnes HL002PA2
13 reactions and 12 genes.

- D-ribulose 5-phosphate(2-) => 3,4-dihydroxy-2-butanone 4-phosphate + Formate + H+ in the cytosol. 3,4-Dihydroxy-2-butanone-4-phosphate synthase (EC 4.1.99.12), encoded by 765116.3.1348_6.peg.
- 4-(1-D-Ribitylamino)-5-aminouracil + 3,4-dihydroxy-2-butanone 4-phosphate => 6,7-Dimethyl-8-(1-D-ribityl)lumazine + 2 H2O + phosphate in the cytosol. riboflavin synthase (EC 2.5.1.9), encoded by 765116.3.1347_8.peg.
- 2 6,7-Dimethyl-8-(1-D-ribityl)lumazine => 4-(1-D-Ribitylamino)-5-aminouracil + Riboflavin in the cytosol. riboflavin synthase (EC 2.5.1.9), encoded by 765116.3.1349_10.peg.
- ATP + Riboflavin => ADP + FMN + H+ in the cytosol. Riboflavin Kinase (EC 2.7.1.26), encoded by 765116.3.165_17_19.peg.
- ATP + FMN + H+ => FAD + Diphosphate in the cytosol. FMN Adenylyltransferase (EC 2.7.7.2), encoded by 765116.3.165_17_19.peg.
- 2,5-Diamino-6-(ribosylamino)-4-(3H)-pyrimidinone 5-phosphate + H2O + H+ => 5-Amino-6-(5-phosphoribosylamino)uracil + Ammonium in the cytosol. diaminohydroxyphosphoribosylaminopryrimidine deaminase (25drapp) (EC 3.5.4.26), encoded by 765116.3.1350_2_5.peg.
- 5-Amino-6-(5-phosphoribosylamino)uracil + H+ + NADPH => 5-Amino-6-(5-phosphoribitylamino)uracil + NADP+ in the cytosol. 5-amino-6-(5-phosphoribosylamino)uracil reductase (EC 1.1.1.193), encoded by 765116.3.1350_2_5.peg.
- 5-Amino-6-(5-phosphoribitylamino)uracil + H2O => 4-(1-D-Ribitylamino)-5-aminouracil + phosphate in the cytosol. pyrimidine phosphatase (EC 3.1.3.-), no gene assigned.
- 4 Fe2+ + 4 H+ + O2 => 4 Fe3+ + 2 H2O in the cytosol. Ferroxidase (EC 1.16.3.1), encoded by HMPREF9614_RS08990.
- GTP + 3 H2O => 2,5-Diamino-6-hydroxy-4-(5-phosphoribosylamino)-pyrimidine + Formate + 2 H+ + Diphosphate in the cytosol. GTP cyclohydrolase II (EC 3.5.4.25), encoded by 765116.3.1348_6.peg.
- 2,5-Diamino-6-hydroxy-4-(5-phosphoribosylamino)-pyrimidine + H2O + H+ => 5-Amino-6-(5-phosphoribosylamino)uracil + Ammonium in the cytosol. diaminohydroxyphosphoribosylaminopyrimidine deaminase (EC 3.5.4.26), encoded by (WP_002514517.1 or HMPREF9614_RS04840) and HMPREF9614_RS04840.
- ATP + GTP => AMP + Guanosine 3-diphosphate 5-triphosphate + H+ in the cytosol. GTP diphosphokinase (EC 2.7.6.5), encoded by HMPREF9614_RS02890 or WP_002515690.1.
- H2O + NMN => phosphate + N-Ribosylnicotinamide in the cytosol. 5-Nucleotidase (dTMP) (EC 3.1.3.35, 3.1.3.5, 3.1.3.89), encoded by HMPREF9614_RS09170 or HMPREF9614_RS09175.